Mergem of CHO translated to metanetx (mergem v1.1.0) (natJimenez/eukaryo_methods): cardiolipin biosynthesis II
Organism: an organism or community that the file does not name
3 reactions and 2 genes.

reaction | equation | compartment | EC | gene rule | PMID
MNXR147431: CDP-diacylglycerol—glycerol-3-phosphate 3-phosphatidyltransferase | a CDP-diacylglycerol + sn-glycerol 3-phosphate -> CMP + a phosphatidylglycerophosphate + H+ | cytosol | - | gp_EGV__NINE____SEVEN____EIGHT____EIGHT____FOUR______FOUR____SIX______ONE__ | -
MNXR116119: phosphatidylglycerophosphatase | a phosphatidylglycerophosphate + H2O -> a phosphatidylglycerol + phosphate | cytosol | - | gp_EGW__ZERO____THREE____NINE____FIVE____ONE______FOUR____SIX______ONE__ | -
MNXR140817: RXN-8141 | a CDP-diacylglycerol + a phosphatidylglycerol -> a cardiolipin + CMP + H+ | cytosol | - | - | -